One subsystem of Path2Models BMID000000141523, a genome-scale metabolic model of Arcanobacterium haemolyticum (strain ATCC 9345 / DSM 20595 / NBRC 15585 / NCTC 8452 / 11018): 12 reactions and 16 genes.
The model assigns no subsystems; reactions are grouped by the KEGG pathway of their KEGG reaction, so a group may be only a fragment of its pathway. Arrows are two-way because the pipeline did not curate directions.

reaction | equation | compartment | EC | gene rule | PMID
D-fructose-1,6-bisphosphate D-glyceraldehyde-3-phosphate-lyase (glycerone-phosphate-forming) | D-fructofuranose 1,6-bisphosphate(4-) <-> D-glyceraldehyde 3-phosphate + glycerone phosphate | intracellular | 4.1.2.13 | Arch_0192 or MetaCyc_GI54_196_MONOMER | -
D-glyceraldehyde-3-phosphate aldose-ketose-isomerase | glycerone phosphate <-> D-glyceraldehyde 3-phosphate | intracellular | 5.3.1.1 | Arch_0882 or MetaCyc_GI54_914_MONOMER | -
D-Fructose 1-phosphate D-glyceraldehyde-3-phosphate-lyase | D-glyceraldehyde + glycerone phosphate <-> D-fructofuranose 1-phosphate(2-) | intracellular | 4.1.2.13 | Arch_0192 or MetaCyc_GI54_196_MONOMER | -
ATP:D-fructose-1-phosphate 6-phosphotransferase | H(+) + D-fructofuranose 1,6-bisphosphate(4-) + ADP <-> ATP + D-fructofuranose 1-phosphate(2-) | intracellular | 2.7.1.56 | MetaCyc_GI54_777_MONOMER | -
ATP:D-fructose-6-phosphate 1-phosphotransferase | H(+) + D-fructofuranose 1,6-bisphosphate(4-) + ADP <-> ATP + beta-D-fructofuranose 6-phosphate(2-) | intracellular | 2.7.1.11 | Arch_1291 or MetaCyc_GI54_777_MONOMER or MetaCyc_GI54_1334_MONOMER | -
ATP:D-fructose 6-phosphotransferase | H(+) + ADP + beta-D-fructofuranose 6-phosphate(2-) <-> beta-D-fructofuranose + ATP | intracellular | 2.7.1.1, 2.7.1.4 | Arch_0036 or Arch_1502 or MetaCyc_GI54_38_MONOMER | -
D-mannose-6-phosphate aldose-ketose-isomerase | beta-D-fructofuranose 6-phosphate(2-) <-> D-mannopyranose 6-phosphate(2-) | intracellular | 5.3.1.8 | Arch_1620 or MetaCyc_GI54_1673_MONOMER | -
D-mannose 6-phosphate 1,6-phosphomutase | alpha-D-mannose 1-phosphate(2-) <-> D-mannopyranose 6-phosphate(2-) | intracellular | 5.4.2.8 | Arch_1263 or MetaCyc_GI54_1384_MONOMER | -
diphosphate:D-fructose-6-phosphate 1-phosphotransferase | H(+) + D-fructofuranose 1,6-bisphosphate(4-) + phosphate <-> diphosphate(3-) + beta-D-fructofuranose 6-phosphate(2-) | intracellular | 2.7.1.90 | Arch_0752 or Arch_1291 | -
D-Fructose-1,6-bisphosphate 1-phosphohydrolase | H2O + D-fructofuranose 1,6-bisphosphate(4-) <-> beta-D-fructofuranose 6-phosphate(2-) + phosphate | intracellular | 3.1.3.11 | Arch_1291 | -
GTP:alpha-D-mannose-1-phosphate guanylyltransferase | H(+) + GTP + alpha-D-mannose 1-phosphate(2-) <-> diphosphate(3-) + GDP-alpha-D-mannose | intracellular | 2.7.7.13 | MetaCyc_GI54_1315_MONOMER | -
R02438 | L-rhamnofuranose <-> L-rhamnopyranose | intracellular | - | - | -

Genes: Arch_0192, MetaCyc_GI54_196_MONOMER, Arch_0882, MetaCyc_GI54_914_MONOMER, Arch_1291, MetaCyc_GI54_777_MONOMER, MetaCyc_GI54_1334_MONOMER, Arch_0036, Arch_1502, MetaCyc_GI54_38_MONOMER, Arch_1620, MetaCyc_GI54_1673_MONOMER, Arch_1263, MetaCyc_GI54_1384_MONOMER, Arch_0752, MetaCyc_GI54_1315_MONOMER

Subsystem: Fructose and mannose metabolism